C4 photosynthetic carbon assimilation cycle, NAD-ME type in an organism or community that the file does not name
Subsystem of Mada106 (Talon-Jost/SynCom), a genome-scale metabolic model of an organism or community that the file does not name. It holds 14 reactions and 10 genes.

reaction | equation | compartment | EC | gene rule | PMID
rxn00102_c0: carbonate hydro-lyase (carbon-dioxide-forming) | H+ + H2CO3 <-> H2O + CO2 | cytosol | 4.2.1.1 | (gnl_DSMZ_unitig_0_quiver_consensus_2633493_2634593 or gnl_DSMZ_unitig_0_quiver_consensus_443955_445172) and gnl_DSMZ_unitig_0_quiver_consensus_449852_450781 | -
rxn00159_c0: (S)-malate:NAD+ oxidoreductase (decarboxylating) | NAD + L-Malate -> CO2 + Pyruvate + NADH | cytosol | 1.1.1.38 | gnl_DSMZ_unitig_0_quiver_consensus_133053_134234 or gnl_DSMZ_unitig_0_quiver_consensus_768459_769583 | -
rxn00151_c0: ATP:pyruvate,phosphate phosphotransferase | Phosphate + Pyruvate + ATP -> PPi + 2 H+ + AMP + Phosphoenolpyruvate | cytosol | 2.7.9.1 | gnl_DSMZ_unitig_0_quiver_consensus_2990932_2993556 | -
rxn00251_c0: phosphate:oxaloacetate carboxy-lyase (adding phosphate;phosphoenolpyruvate-forming) | H2O + CO2 + Phosphoenolpyruvate -> Phosphate + H+ + Oxaloacetate | cytosol | 4.1.1.31 | - | -
rxn00162_c0: oxaloacetate carboxy-lyase (pyruvate-forming) | H+ + Oxaloacetate -> CO2 + Pyruvate | cytosol | 1.1.1.38 | gnl_DSMZ_unitig_0_quiver_consensus_1919653_1923021 or gnl_DSMZ_unitig_0_quiver_consensus_133053_134234 or gnl_DSMZ_unitig_0_quiver_consensus_768459_769583 | -
rxn00191_c0: L-Alanine:2-oxoglutarate aminotransferase | 2-Oxoglutarate + L-Alanine <-> Pyruvate + L-Glutamate | cytosol | 2.6.1.2 | gnl_DSMZ_unitig_0_quiver_consensus_2750680_2751879 | -
rxn00260_c0: L-Aspartate:2-oxoglutarate aminotransferase | 2-Oxoglutarate + L-Aspartate <-> L-Glutamate + Oxaloacetate | cytosol | 2.6.1.1 | gnl_DSMZ_unitig_0_quiver_consensus_525012_523801 | -
rxn00493_c0: L-Phenylalanine:2-oxoglutarate aminotransferase | 2-Oxoglutarate + L-Phenylalanine <-> L-Glutamate + Phenylpyruvate | cytosol | 2.6.1.1, 2.6.1.57, 2.6.1.27 | gnl_DSMZ_unitig_0_quiver_consensus_525012_523801 | -
rxn00527_c0: L-Tyrosine:2-oxoglutarate aminotransferase | 2-Oxoglutarate + L-Tyrosine <-> L-Glutamate + p-hydroxyphenylpyruvate | cytosol | 2.6.1.1 | gnl_DSMZ_unitig_0_quiver_consensus_525012_523801 | -
rxn00647_c0: L-Cysteine:2-oxoglutarate aminotransferase | 2-Oxoglutarate + L-Cysteine <-> L-Glutamate + Mercaptopyruvate | cytosol | 2.6.1.1 | gnl_DSMZ_unitig_0_quiver_consensus_525012_523801 | -
rxn01757_c0: L-Cysteate:2-oxoglutarate aminotransferase | 2-Oxoglutarate + L-Cysteate <-> L-Glutamate + 3-Sulfopyruvate | cytosol | 2.6.1.1 | gnl_DSMZ_unitig_0_quiver_consensus_525012_523801 | -
rxn01906_c0: 3-Sulfino-L-alanine:2-oxoglutarate aminotransferase | 2-Oxoglutarate + 3-Sulfinoalanine <-> L-Glutamate + 3-Sulfinopyruvate | cytosol | 2.6.1.1 | gnl_DSMZ_unitig_0_quiver_consensus_525012_523801 | -
rxn15507_c0: L-erythro-4-Hydroxyglutamate:2-oxoglutarate aminotransferase | 2-Oxoglutarate + (2S,4R)-2-amino-4-hydroxypentanedioate <-> L-Glutamate + (2R)-2-hydroxy-4-oxopentanedioate | cytosol | 2.6.1.1 | gnl_DSMZ_unitig_0_quiver_consensus_525012_523801 | -
rxn00248_c0: (S)-malate:NAD+ oxidoreductase | NAD + L-Malate <-> H+ + NADH + Oxaloacetate | cytosol | 1.1.1.37 | gnl_DSMZ_unitig_0_quiver_consensus_2414239_2415225 | -

Genes: gnl_DSMZ_unitig_0_quiver_consensus_2633493_2634593, gnl_DSMZ_unitig_0_quiver_consensus_443955_445172, gnl_DSMZ_unitig_0_quiver_consensus_449852_450781, gnl_DSMZ_unitig_0_quiver_consensus_2990932_2993556, gnl_DSMZ_unitig_0_quiver_consensus_133053_134234, gnl_DSMZ_unitig_0_quiver_consensus_768459_769583, gnl_DSMZ_unitig_0_quiver_consensus_1919653_1923021, gnl_DSMZ_unitig_0_quiver_consensus_2750680_2751879, gnl_DSMZ_unitig_0_quiver_consensus_2414239_2415225, gnl_DSMZ_unitig_0_quiver_consensus_525012_523801